# Cardiolipin Biosynthesis CL(18:1(11Z)/18:0/22:6(4Z,7Z,10Z,13Z,16Z,19Z)/18:1(11Z)) (SMP0070432, PW071448)

Organism: Mus musculus
Category: Metabolite Pathway / Metabolic
Propagated by homology from SMP0028536

## Summary
Cardiolipin (CL) is an important component of the inner mitochondrial membrane where it constitutes about 20% of the total lipid composition. It is essential for the optimal function of numerous enzymes that are involved in mitochondrial energy metabolism (Wikipedia). Cardiolipin biosynthesis occurs mainly in the mitochondria, but there also exists an alternative synthesis route for CDP-diacylglycerol that takes place in the endoplasmic reticulum. This second route may supplement this pathway. All membrane-localized enzymes are coloured dark green in the image. First, dihydroxyacetone phosphate (or glycerone phosphate) from glycolysis is used by the cytosolic enzyme glycerol-3-phosphate dehydrogenase [NAD(+)] to synthesize sn-glycerol 3-phosphate. Second, the mitochondrial outer membrane enzyme glycerol-3-phosphate acyltransferase esterifies an acyl-group to the sn-1 position of sn-glycerol 3-phosphate to form 1-acyl-sn-glycerol 3-phosphate (lysophosphatidic acid or LPA). Third, the enzyme 1-acyl-sn-glycerol-3-phosphate acyltransferase converts LPA into phosphatidic acid (PA or 1,2-diacyl-sn-glycerol 3-phosphate) by esterifying an acyl-group to the sn-2 position of the glycerol backbone. PA is then transferred to the inner mitochondrial membrane to continue cardiolipin synthesis. Fourth, magnesium-dependent phosphatidate cytidylyltransferase catalyzes the conversion of PA into CDP-diacylglycerol. Fifth, CDP-diacylglycerol--glycerol-3-phosphate 3-phosphatidyltransferase synthesizes phosphatidylglycerophosphate (PGP). Sixth, phosphatidylglycerophosphatase and protein-tyrosine phosphatase dephosphorylates PGP to form phosphatidylglycerol (PG). Last, cardiolipin synthase catalyzes the synthesis of cardiolipin by transferring a phosphatidyl group from a second CDP-diacylglycerol to PG. It requires a divalent metal cation cofactor.

## Reactions
1. NADH + Dihydroxyacetone phosphate + Hydrogen Ion => NAD + Glycerol 3-phosphate; catalyst: Glycerol-3-phosphate dehydrogenase [NAD(+)], cytoplasmic (Gpd1)
2. Glycerol 3-phosphate + cis-Vaccenoyl-CoA => Coenzyme A + LPA(18:1(11Z)/0:0); catalyst: Glycerol-3-phosphate acyltransferase 1, mitochondrial (Gpam)
3. Stearoyl-CoA + LPA(18:1(11Z)/0:0) => Coenzyme A + PA(18:1(11Z)/18:0); catalyst: 1-acyl-sn-glycerol-3-phosphate acyltransferase epsilon (Agpat5)
4. Transport: PA(18:1(11Z)/18:0) [Mitochondrial Outer Membrane] => PA(18:1(11Z)/18:0) [Mitochondrial Inner Membrane]
5. Cytidine triphosphate + PA(18:1(11Z)/18:0) => CDP-DG(18:1(11Z)/18:0) + Pyrophosphate; catalyst: Phosphatidate cytidylyltransferase 2 (Cds2); EC 2.7.7.41
6. CDP-DG(18:1(11Z)/18:0) + Glycerol 3-phosphate => Cytidine monophosphate + PGP(18:1(11Z)/18:0); catalyst: CDP-diacylglycerol--glycerol-3-phosphate 3-phosphatidyltransferase, mitochondrial (Pgs1); EC 2.7.8.5
7. Water + PGP(18:1(11Z)/18:0) => Phosphate + PG(18:1(11Z)/18:0); catalyst: Phosphatidylglycerophosphatase and protein-tyrosine phosphatase 1 (Ptpmt1)
8. CDP-DG(22:6(4Z,7Z,10Z,13Z,16Z,19Z)/18:1(11Z)) + PG(18:1(11Z)/18:0) => Cytidine monophosphate + CL(18:1(11Z)/18:0/22:6(4Z,7Z,10Z,13Z,16Z,19Z)/18:1(11Z)); catalyst: Cardiolipin synthase (CMP-forming) (Crls1)

## Linked pathways
Glycolysis via Dihydroxyacetone phosphate

## Proteins
Glycerol-3-phosphate acyltransferase 1, mitochondrial (Gpam, Q61586); Phosphatidylglycerophosphatase and protein-tyrosine phosphatase 1 (Ptpmt1, Q66GT5); CDP-diacylglycerol--glycerol-3-phosphate 3-phosphatidyltransferase, mitochondrial (Pgs1, Q8BHF7); Phosphatidate cytidylyltransferase 2 (Cds2, Q99L43); 1-acyl-sn-glycerol-3-phosphate acyltransferase epsilon (Agpat5, Q9D1E8); Cardiolipin synthase (CMP-forming) (Crls1, Q80ZM8); Glycerol-3-phosphate dehydrogenase [NAD(+)], cytoplasmic (Gpd1, P13707)

## Metabolites
CDP-DG(18:1(11Z)/18:0); CDP-DG(22:6(4Z,7Z,10Z,13Z,16Z,19Z)/18:1(11Z)); CL(18:1(11Z)/18:0/22:6(4Z,7Z,10Z,13Z,16Z,19Z)/18:1(11Z)); Coenzyme A; Cytidine monophosphate; Cytidine triphosphate; Dihydroxyacetone phosphate; Glycerol 3-phosphate; Hydrogen Ion; LPA(18:1(11Z)/0:0); NAD; NADH; PA(18:1(11Z)/18:0); PG(18:1(11Z)/18:0); PGP(18:1(11Z)/18:0); Phosphate; Pyrophosphate; Stearoyl-CoA; Water; cis-Vaccenoyl-CoA

## References
PMID 22409430